Transport, extracellular in Enterococcus faecium HF50105
Subsystem of AGORA2 Enterococcus faecium HF50105, a genome-scale metabolic model of Enterococcus faecium HF50105, version 2.01. It holds 155 reactions and 172 genes.

1. 1,2 diacylglycerol transport (extracellular to cytoplasm, n-C18:0)
   1,2-Diacyl-sn-glycerol (dioctadecanoyl, n-C18:0) [extracellular space] -> 1,2-Diacyl-sn-glycerol (dioctadecanoyl, n-C18:0) [cytosol]

2. 1,5-Diaminopentane (cadaverine) export
   1,5-Diaminopentane [cytosol] -> 1,5-Diaminopentane [extracellular space]

3. 2-Oxobutanoate transport via proton symport, reversible
   2-Oxobutanoate [extracellular space] + H+ [extracellular space] <-> 2-Oxobutanoate [cytosol] + H+ [cytosol]

4. Acetaldehyde Reversible Transport
   Acetaldehyde [extracellular space] <-> Acetaldehyde [cytosol]

5. N-acetylglucosamine transport via proton symport irreversible
   N-acetyl-D-glucosamine [extracellular space] + H+ [extracellular space] -> N-acetyl-D-glucosamine [cytosol] + H+ [cytosol]

6. N-Acetyl-D-glucosamine transport via PEP:Pyr PTS, EC 2.7.1.69
   N-acetyl-D-glucosamine [extracellular space] + Phosphoenolpyruvate [cytosol] -> N-acetyl-D-glucosamine 6-phosphate(2-) [cytosol] + Pyruvate [cytosol]
   Genes: SQY_RS10860 and (SQY_RS10530 or SQY_RS15470) and (SQY_RS15470 or SQY_RS10530) and unknown gene

7. R acetoin diffusion
   (R)-Acetoin [extracellular space] <-> (R)-Acetoin [cytosol]

8. acetate transporter
   Acetate [extracellular space] <-> Acetate [cytosol]

9. Adenosine Transport Cnt3
   Adenosine [extracellular space] + H+ [extracellular space] <-> Adenosine [cytosol] + H+ [cytosol]

10. Adenosylcobalamin transport via ABC system
   Adenosylcobalamin [extracellular space] + ATP [cytosol] + H2O [cytosol] -> Adenosylcobalamin [cytosol] + ADP [cytosol] + H+ [cytosol] + phosphate [cytosol]
   Genes: 1157481.3.1129_58.peg

11. L-alanyl-L-aspartate transport via ABC system
   L-alanyl-L-aspartate [extracellular space] + ATP [cytosol] + H2O [cytosol] -> ADP [cytosol] + L-alanyl-L-aspartate [cytosol] + H+ [cytosol] + phosphate [cytosol]
   Genes: (SQY_RS06495 or SQY_RS03785) or (SQY_RS06485 or SQY_RS03795) or (SQY_RS03780 or SQY_RS06490) or (SQY_RS06470 or SQY_RS03800)

12. L-alanyl-L-glutamine transport via ABC system
   L-alanyl-L-glutamine [extracellular space] + ATP [cytosol] + H2O [cytosol] -> ADP [cytosol] + L-alanyl-L-glutamine [cytosol] + H+ [cytosol] + phosphate [cytosol]
   Genes: (SQY_RS06495 or SQY_RS03785) or (SQY_RS06485 or SQY_RS03795) or (SQY_RS06490 or SQY_RS03780) or (SQY_RS06470 or SQY_RS03800)

13. L-alanyl-L-glutamate transport via ABC system
   L-alanyl-L-glutamate [extracellular space] + ATP [cytosol] + H2O [cytosol] -> ADP [cytosol] + L-alanyl-L-glutamate [cytosol] + H+ [cytosol] + phosphate [cytosol]
   Genes: (SQY_RS06495 or SQY_RS03785) or (SQY_RS03795 or SQY_RS06485) or (SQY_RS06490 or SQY_RS03780) or (SQY_RS06470 or SQY_RS03800)

14. L-alanylglycine transport via ABC system
   L-alanylglycine [extracellular space] + ATP [cytosol] + H2O [cytosol] -> ADP [cytosol] + L-alanylglycine [cytosol] + H+ [cytosol] + phosphate [cytosol]
   Genes: (SQY_RS03785 or SQY_RS06495) or (SQY_RS06485 or SQY_RS03795) or (SQY_RS06490 or SQY_RS03780) or (SQY_RS06470 or SQY_RS03800)

15. L-alanyl-L-histidine transport via ABC system
   L-alanyl-L-histidine [extracellular space] + ATP [cytosol] + H2O [cytosol] -> ADP [cytosol] + L-alanyl-L-histidine [cytosol] + H+ [cytosol] + phosphate [cytosol]
   Genes: (SQY_RS03785 or SQY_RS06495) or (SQY_RS06485 or SQY_RS03795) or (SQY_RS03780 or SQY_RS06490) or (SQY_RS06470 or SQY_RS03800)

16. L-alanyl-L-leucine transport via ABC system
   L-alanyl-L-leucine [extracellular space] + ATP [cytosol] + H2O [cytosol] -> ADP [cytosol] + L-alanyl-L-leucine [cytosol] + H+ [cytosol] + phosphate [cytosol]
   Genes: (SQY_RS06495 or SQY_RS03785) or (SQY_RS03795 or SQY_RS06485) or (SQY_RS03780 or SQY_RS06490) or (SQY_RS03800 or SQY_RS06470)

17. Transport of Alanine via Pat4
   L-alanine [extracellular space] <-> L-alanine [cytosol]
   Genes: 1157481.3.160.peg or 1157481.3.320.peg or 1157481.3.2074.peg

18. L-alanyl-L-threonine transport via ABC system
   L-alanyl-L-threonine [extracellular space] + ATP [cytosol] + H2O [cytosol] -> ADP [cytosol] + L-alanyl-L-threonine [cytosol] + H+ [cytosol] + phosphate [cytosol]
   Genes: (SQY_RS03785 or SQY_RS06495) or (SQY_RS06485 or SQY_RS03795) or (SQY_RS06490 or SQY_RS03780) or (SQY_RS06470 or SQY_RS03800)

19. arbutin transport via PEP:Pyr PTS
   Arbutin [extracellular space] + Phosphoenolpyruvate [cytosol] -> Arbutin 6-phosphate [cytosol] + Pyruvate [cytosol]
   Genes: SQY_RS12485 and SQY_RS12485 and SQY_RS10860 and unknown gene and SQY_RS12485

20. L-arabinose transport via ABC system, EC 3.6.3.17
   L-arabinose [extracellular space] + ATP [cytosol] + H2O [cytosol] -> ADP [cytosol] + L-arabinose [cytosol] + H+ [cytosol] + phosphate [cytosol]
   Genes: (SQY_RS07080 and SQY_RS07075 and SQY_RS07070) or SQY_RS06545 or SQY_RS09715 or SQY_RS09710 or SQY_RS09705

21. L arginine transport in via proton symport
   L-arginine [extracellular space] + H+ [extracellular space] -> L-arginine [cytosol] + H+ [cytosol]

22. Y+Lat2 Utilized Transport
   L-arginine [extracellular space] + Ornithine [cytosol] <-> L-arginine [cytosol] + Ornithine [extracellular space]
   Genes: 1157481.3.1449.peg or 1157481.3.2064.peg or 1157481.3.2167.peg

23. arsenobetaine transport in via ABC system
   Arsenobetaine [extracellular space] + ATP [cytosol] + H2O [cytosol] -> ADP [cytosol] + Arsenobetaine [cytosol] + H+ [cytosol] + phosphate [cytosol]
   Genes: SQY_RS05960 and SQY_RS05965 and SQY_RS05965

24. Biotin transport via ABC system
   ATP [cytosol] + Biotin [extracellular space] + H2O [cytosol] -> ADP [cytosol] + Biotin [cytosol] + H+ [cytosol] + phosphate [cytosol]
   Genes: 1157481.3.138_16.peg

25. Calcium transport via proton antiport, irreversible
   calcium(2+) [extracellular space] + H+ [cytosol] -> calcium(2+) [cytosol] + H+ [extracellular space]

26. cadmium transport out via ABC system, EC 3.6.3.3, 3.6.3.46
   ATP [cytosol] + Cadmium [cytosol] + H2O [cytosol] -> ADP [cytosol] + Cadmium [extracellular space] + H+ [cytosol] + phosphate [cytosol]
   Genes: SQY_RS14255 or SQY_RS09560 or SQY_RS10720 or SQY_RS14270 or SQY_RS14305 or SQY_RS12185 or SQY_RS12155 or SQY_RS14315

27. cadmium transport out via antiport, reversible
   Cadmium [cytosol] + H+ [extracellular space] + potassium [extracellular space] <-> Cadmium [extracellular space] + H+ [cytosol] + potassium [cytosol]
   Genes: SQY_RS10955

28. potassium transport via uniport reversible (facilitated diffusion)
   potassium [extracellular space] <-> potassium [cytosol]

29. potassium proton antiporter irreversible
   H+ [extracellular space] + potassium [cytosol] -> H+ [cytosol] + potassium [extracellular space]
   Genes: (SQY_RS12925 or SQY_RS06320) or SQY_RS10975

30. Zinc transport out via antiport
   H+ [extracellular space] + potassium [extracellular space] + Zinc [cytosol] <-> H+ [cytosol] + potassium [cytosol] + Zinc [extracellular space]
   Genes: SQY_RS10955

31. zinc transport via ABC system, EC 3.6.3.5
   ATP [cytosol] + H2O [cytosol] + Zinc [extracellular space] -> ADP [cytosol] + H+ [cytosol] + phosphate [cytosol] + Zinc [cytosol]
   Genes: SQY_RS15270 and SQY_RS15265 and SQY_RS15275

32. cellobiose transport via PEPPyr PTS
   cellobiose [extracellular space] + Phosphoenolpyruvate [cytosol] -> 6-Phospho-beta-D-glucosyl-(1,4)-D-glucose [cytosol] + Pyruvate [cytosol]
   Genes: ((SQY_RS04680 or SQY_RS10515 or SQY_RS11190 or SQY_RS04700 or SQY_RS07045 or SQY_RS06080 or SQY_RS10465) and (SQY_RS11195 or SQY_RS04695 or SQY_RS07035)) or (SQY_RS04690 or SQY_RS11200 or SQY_RS07025 or SQY_RS12670)

33. L-cysteinylglycine transport via ABC system
   ATP [cytosol] + L-cysteinylglycine [extracellular space] + H2O [cytosol] -> ADP [cytosol] + L-cysteinylglycine [cytosol] + H+ [cytosol] + phosphate [cytosol]
   Genes: (SQY_RS03785 or SQY_RS06495) or (SQY_RS06485 or SQY_RS03795) or (SQY_RS03780 or SQY_RS06490) or (SQY_RS03800 or SQY_RS06470)

34. choline transport via ABC system
   ATP [cytosol] + Choline [extracellular space] + H2O [cytosol] -> ADP [cytosol] + Choline [cytosol] + H+ [cytosol] + phosphate [cytosol]
   Genes: SQY_RS04225 and SQY_RS04220 and SQY_RS04210 and SQY_RS04215

35. choline transport via proton symport, reversible
   Choline [extracellular space] + H+ [extracellular space] <-> Choline [cytosol] + H+ [cytosol]
   Genes: SQY_RS06330

36. Choline ABC transport
   ATP [cytosol] + Choline sulfate [extracellular space] + H2O [cytosol] -> ADP [cytosol] + Choline sulfate [cytosol] + H+ [cytosol] + phosphate [cytosol]
   Genes: SQY_RS04225 and SQY_RS04210 and SQY_RS04220 and SQY_RS04215

37. CO2 Transporter via Diffusion
   CO2 [extracellular space] <-> CO2 [cytosol]

38. cobalt transport in/out via permease (no H+)
   Co2+ [cytosol] <-> Co2+ [extracellular space]
   Genes: SQY_RS11320

39. L-carnitine transport via ABC system
   ATP [cytosol] + L-Carnitine [extracellular space] + H2O [cytosol] -> ADP [cytosol] + L-Carnitine [cytosol] + H+ [cytosol] + phosphate [cytosol]
   Genes: SQY_RS04225 and SQY_RS04215 and SQY_RS04220 and SQY_RS04210

40. Crotono-betaine ABC transport
   ATP [cytosol] + crotonobetaine [extracellular space] + H2O [cytosol] -> ADP [cytosol] + crotonobetaine [cytosol] + H+ [cytosol] + phosphate [cytosol]
   Genes: SQY_RS05965 and SQY_RS05965 and SQY_RS05960

41. D-Alanine Transport via Proton Symport
   D-alanine [extracellular space] + H+ [extracellular space] <-> D-alanine [cytosol] + H+ [cytosol]
   Genes: (SQY_RS04760 or SQY_RS04025) or ((SQY_RS04760 or SQY_RS04025) and unknown gene)

42. Gemcitabine (2,2-difluorodeoxycytidine) Purine nucleoside ABC transporter
   ATP [cytosol] + Gemcitabine [extracellular space] + H2O [cytosol] -> ADP [cytosol] + Gemcitabine [cytosol] + H+ [cytosol] + phosphate [cytosol]

43. 2,2-Difluorodeoxyuridine export
   2,2-Difluorodeoxyuridine [cytosol] -> 2,2-Difluorodeoxyuridine [extracellular space]

44. L-Dopa/Dopamine antiport
   L-dopa [extracellular space] + Dopamine [cytosol] <-> L-dopa [cytosol] + Dopamine [extracellular space]
   Genes: 1157481.3.319.peg or 1157481.3.386.peg

45. L-Dopa/Dopamine antiport via Na+ and proton
   L-dopa [extracellular space] + Dopamine [cytosol] + H+ [cytosol] + Sodium [extracellular space] <-> L-dopa [cytosol] + Dopamine [extracellular space] + H+ [extracellular space] + Sodium [cytosol]
   Genes: 1157481.3.387.peg

46. Deoxyribose transport via ABC system
   ATP [cytosol] + 2-deoxy-D-ribose [extracellular space] + H2O [cytosol] -> ADP [cytosol] + 2-deoxy-D-ribose [cytosol] + H+ [cytosol] + phosphate [cytosol]
   Genes: unknown genes and SQY_RS05245 and unknown gene

47. d_Serine transport via proton symport
   H+ [extracellular space] + D-serine [extracellular space] <-> H+ [cytosol] + D-serine [cytosol]
   Genes: SQY_RS04025 or SQY_RS04760

48. D-Lactate Transport via Proton Symport
   H+ [extracellular space] + D-lactate [extracellular space] <-> H+ [cytosol] + D-lactate [cytosol]

49. ethanol reversible transport via proton symport
   Ethanol [extracellular space] + H+ [extracellular space] <-> Ethanol [cytosol] + H+ [cytosol]

50. iron (II) transport via ABC system
   ATP [cytosol] + Fe2+ [extracellular space] + H2O [cytosol] -> ADP [cytosol] + Fe2+ [cytosol] + H+ [cytosol] + phosphate [cytosol]
   Genes: SQY_RS05945

51. iron (III) transport via ABC system, EC 3.6.3.30
   ATP [cytosol] + Fe3+ [extracellular space] + H2O [cytosol] -> ADP [cytosol] + Fe3+ [cytosol] + H+ [cytosol] + phosphate [cytosol]

52. Ferrichrome transport via ABC module
   ATP [cytosol] + Ferrichrome [extracellular space] + H2O [cytosol] -> ADP [cytosol] + Ferrichrome [cytosol] + H+ [cytosol] + phosphate [cytosol]
   Genes: SQY_RS03850 and SQY_RS03835 and SQY_RS03845

53. formate transport in via proton symport
   Formate [extracellular space] + H+ [extracellular space] <-> Formate [cytosol] + H+ [cytosol]
   Genes: SQY_RS03935

54. D-fructose transport via PEP:Pyr PTS
   D-Fructose [extracellular space] + Phosphoenolpyruvate [cytosol] -> D-Fructose 1-phosphate [cytosol] + Pyruvate [cytosol]
   Genes: (SQY_RS07860 or SQY_RS11645) and unknown gene and SQY_RS10860 and (SQY_RS07860 or SQY_RS11645) and (SQY_RS11650 or SQY_RS07860 or SQY_RS11645)

55. Transport of D-Fructose via Uniport
   D-Fructose [extracellular space] <-> D-Fructose [cytosol]

56. Galactitol transport via PEP:Pyr PTS
   galactitol [extracellular space] + Phosphoenolpyruvate [cytosol] -> Galactitol 1-phosphate [cytosol] + Pyruvate [cytosol]
   Genes: unknown genes and SQY_RS10860 and unknown genes

57. D-galactose transport via ABC system, EC 3.6.3.17
   ATP [cytosol] + D-Galactose [extracellular space] + H2O [cytosol] -> ADP [cytosol] + D-Galactose [cytosol] + H+ [cytosol] + phosphate [cytosol]

58. Galactose Transport (Uniport)
   D-Galactose [extracellular space] <-> D-Galactose [cytosol]

59. D-glucosamine transport via PEP:Pyr PTS
   D-Glucosamine [extracellular space] + Phosphoenolpyruvate [cytosol] -> D-Glucosamine 6-phosphate [cytosol] + Pyruvate [cytosol]
   Genes: unknown gene and SQY_RS10860

60. gbbtn[c] ABC transport
   ATP [cytosol] + gamma-butyrobetaine [extracellular space] + H2O [cytosol] -> ADP [cytosol] + gamma-butyrobetaine [cytosol] + H+ [cytosol] + phosphate [cytosol]
   Genes: SQY_RS05965 and SQY_RS05960 and SQY_RS05965

61. D-glucose transport via ABC system, EC 3.6.3.17
   ATP [cytosol] + D-glucose [extracellular space] + H2O [cytosol] -> ADP [cytosol] + D-glucose [cytosol] + H+ [cytosol] + phosphate [cytosol]
   Genes: (SQY_RS07080 and SQY_RS07075 and SQY_RS07070) or SQY_RS06545

62. D-glucose transport via PEP:Pyr PTS
   D-glucose [extracellular space] + Phosphoenolpyruvate [cytosol] -> D-Glucose 6-phosphate [cytosol] + Pyruvate [cytosol]
   Genes: unknown genes and SQY_RS10860 and unknown genes or (SQY_RS05090 and SQY_RS05090)

63. L-glutamine transport via ABC system, EC 3.6.3.21
   ATP [cytosol] + L-glutamine [extracellular space] + H2O [cytosol] -> ADP [cytosol] + L-glutamine [cytosol] + H+ [cytosol] + phosphate [cytosol]
   Genes: SQY_RS09390 and SQY_RS07715 and unknown gene

64. 4-aminobutyrate/glutamate antiport
   4-Aminobutanoate [cytosol] + L-glutamate [extracellular space] <-> 4-Aminobutanoate [extracellular space] + L-glutamate [cytosol]
   Genes: SQY_RS04545 or SQY_RS08550

65. Glycyl-L-asparagine transport via ABC system
   ATP [cytosol] + Glycyl-L-asparagine [extracellular space] + H2O [cytosol] -> ADP [cytosol] + Glycyl-L-asparagine [cytosol] + H+ [cytosol] + phosphate [cytosol]
   Genes: (SQY_RS03785 or SQY_RS06495) or (SQY_RS06485 or SQY_RS03795) or (SQY_RS06490 or SQY_RS03780) or (SQY_RS03800 or SQY_RS06470)

66. Glycyl-L-aspartate transport via ABC system
   ATP [cytosol] + Glycyl-L-aspartate [extracellular space] + H2O [cytosol] -> ADP [cytosol] + Glycyl-L-aspartate [cytosol] + H+ [cytosol] + phosphate [cytosol]
   Genes: (SQY_RS03785 or SQY_RS06495) or (SQY_RS06485 or SQY_RS03795) or (SQY_RS06490 or SQY_RS03780) or (SQY_RS03800 or SQY_RS06470)

67. Glycine betaine transport via ABC system
   ATP [cytosol] + glycine betaine [extracellular space] + H2O [cytosol] -> ADP [cytosol] + glycine betaine [cytosol] + H+ [cytosol] + phosphate [cytosol]
   Genes: (SQY_RS05965 and SQY_RS05965 and SQY_RS05960) or SQY_RS09980 or SQY_RS09985 or SQY_RS05960

68. Gly-Cys ABC transporter
   ATP [cytosol] + Gly-Cys [extracellular space] + H2O [cytosol] -> ADP [cytosol] + Gly-Cys [cytosol] + H+ [cytosol] + phosphate [cytosol]
   Genes: (SQY_RS06495 or SQY_RS03785) or (SQY_RS03795 or SQY_RS06485) or (SQY_RS03780 or SQY_RS06490) or (SQY_RS03800 or SQY_RS06470)

69. Glycerol Transport via Channel
   Glycerol [cytosol] <-> Glycerol [extracellular space]
   Genes: SQY_RS04945 or SQY_RS03890

70. Glycyl-L-glutamine transport via ABC system
   ATP [cytosol] + Glycyl-L-glutamine [extracellular space] + H2O [cytosol] -> ADP [cytosol] + Glycyl-L-glutamine [cytosol] + H+ [cytosol] + phosphate [cytosol]
   Genes: (SQY_RS03785 or SQY_RS06495) or (SQY_RS06485 or SQY_RS03795) or (SQY_RS03780 or SQY_RS06490) or (SQY_RS03800 or SQY_RS06470)

71. Glycyl-L-glutamate transport via ABC system
   ATP [cytosol] + Glycyl-L-glutamate [extracellular space] + H2O [cytosol] -> ADP [cytosol] + Glycyl-L-glutamate [cytosol] + H+ [cytosol] + phosphate [cytosol]
   Genes: (SQY_RS06495 or SQY_RS03785) or (SQY_RS06485 or SQY_RS03795) or (SQY_RS03780 or SQY_RS06490) or (SQY_RS06470 or SQY_RS03800)

72. Transport of Glycylleucine by the Apical Pept1 Amino Acid Transporters
   Glycylleucine [extracellular space] + H+ [extracellular space] -> Glycylleucine [cytosol] + H+ [cytosol]
   Genes: (SQY_RS06495 or SQY_RS03785) or (SQY_RS03795 or SQY_RS06485) or (SQY_RS03780 or SQY_RS06490) or (SQY_RS06470 or SQY_RS03800)

73. Glycyl-L-methionine transport via ABC system
   ATP [cytosol] + Glycyl-L-methionine [extracellular space] + H2O [cytosol] -> ADP [cytosol] + Glycyl-L-methionine [cytosol] + H+ [cytosol] + phosphate [cytosol]
   Genes: (SQY_RS06495 or SQY_RS03785) or (SQY_RS06485 or SQY_RS03795) or (SQY_RS03780 or SQY_RS06490) or (SQY_RS03800 or SQY_RS06470)

74. Glycyl-L-phenylalanine transport via ABC system
   ATP [cytosol] + Glycylphenylalanine [extracellular space] + H2O [cytosol] -> ADP [cytosol] + Glycylphenylalanine [cytosol] + H+ [cytosol] + phosphate [cytosol]
   Genes: (SQY_RS03785 or SQY_RS06495) or (SQY_RS03795 or SQY_RS06485) or (SQY_RS03780 or SQY_RS06490) or (SQY_RS06470 or SQY_RS03800)

75. Glycyl-L-proline transport via ABC system
   ATP [cytosol] + Glycylproline [extracellular space] + H2O [cytosol] -> ADP [cytosol] + Glycylproline [cytosol] + H+ [cytosol] + phosphate [cytosol]
   Genes: (SQY_RS06495 or SQY_RS03785) or (SQY_RS06485 or SQY_RS03795) or (SQY_RS06490 or SQY_RS03780) or (SQY_RS03800 or SQY_RS06470)

76. Glycyl-L-tyrosine transport via ABC system
   ATP [cytosol] + Glycyl-L-tyrosine [extracellular space] + H2O [cytosol] -> ADP [cytosol] + Glycyl-L-tyrosine [cytosol] + H+ [cytosol] + phosphate [cytosol]
   Genes: (SQY_RS06495 or SQY_RS03785) or (SQY_RS06485 or SQY_RS03795) or (SQY_RS06490 or SQY_RS03780) or (SQY_RS06470 or SQY_RS03800)

77. Glycine Reversible Transport via Proton Symport
   Glycine [extracellular space] + H+ [extracellular space] <-> Glycine [cytosol] + H+ [cytosol]
   Genes: 1157481.3.160_7.peg or 1157481.3.2074_7.peg or 1157481.3.320_7.peg

78. H2O Transport via Diffusion
   H2O [extracellular space] <-> H2O [cytosol]

79. Heme transport via ABC system, EC 3.6.3.41
   ATP [cytosol] + H2O [cytosol] + Protoheme [extracellular space] -> ADP [cytosol] + H+ [cytosol] + Protoheme [cytosol] + phosphate [cytosol]

80. Mercury (Hg+2) ABC transporter
   ATP [cytosol] + H2O [cytosol] + Hg2+ [cytosol] -> ADP [cytosol] + H+ [cytosol] + Hg2+ [extracellular space] + phosphate [cytosol]
   Genes: SQY_RS12155 or SQY_RS12185 or SQY_RS14315 or SQY_RS09560 or SQY_RS14255 or SQY_RS14305 or SQY_RS14270 or SQY_RS10720

81. Transport of L-Histidine by Y+ Transporter
   L-histidine [cytosol] <-> L-histidine [extracellular space]
   Genes: 1157481.3.2214_16.peg

82. Hydroxymethylpyrimidine transport via ABC
   4-Amino-5-hydroxymethyl-2-methylpyrimidine [extracellular space] + ATP [cytosol] + H2O [cytosol] -> 4-Amino-5-hydroxymethyl-2-methylpyrimidine [cytosol] + ADP [cytosol] + H+ [cytosol] + phosphate [cytosol]
   Genes: 1157481.3.1140.peg

83. Hypoxanthine Transport
   Hypoxanthine [extracellular space] <-> Hypoxanthine [cytosol]
   Genes: SQY_RS04900 or SQY_RS04435 or SQY_RS10690

84. L-isoleucine reversible transport via proton symport
   H+ [extracellular space] + L-isoleucine [extracellular space] <-> H+ [cytosol] + L-isoleucine [cytosol]
   Genes: SQY_RS04015 or SQY_RS12430

85. Transport of L-Isoleucine  via Sodium Symport
   L-isoleucine [extracellular space] + Sodium [extracellular space] -> L-isoleucine [cytosol] + Sodium [cytosol]
   Genes: 1157481.3.158_27.peg

86. Lactulose transport via proton symport
   H+ [extracellular space] + Lactulose [extracellular space] <-> H+ [cytosol] + Lactulose [cytosol]

87. lactose transport via ABC system (import)
   ATP [cytosol] + H2O [cytosol] + Lactose [extracellular space] -> ADP [cytosol] + H+ [cytosol] + Lactose [cytosol] + phosphate [cytosol]

88. L-leucine reversible transport via proton symport
   H+ [extracellular space] + L-leucine [extracellular space] <-> H+ [cytosol] + L-leucine [cytosol]
   Genes: SQY_RS12430 or SQY_RS04015

89. Transport of L-Leucine via Sodium Symport
   L-leucine [extracellular space] + Sodium [extracellular space] -> L-leucine [cytosol] + Sodium [cytosol]
   Genes: 1157481.3.158_27.peg

90. L-lysine reversible transport via proton symport
   H+ [extracellular space] + L-lysine [extracellular space] <-> H+ [cytosol] + L-lysine [cytosol]
   Genes: 1157481.3.161_28.peg or 1157481.3.162_23_24.peg or 1157481.3.162_23_24.peg

91. L-Lactate Reversible Transport via Proton Symport
   H+ [extracellular space] + L-lactate [extracellular space] <-> H+ [cytosol] + L-lactate [cytosol]

92. maltohexaose transport via ABC system
   ATP [cytosol] + H2O [cytosol] + Maltohexaose [extracellular space] -> ADP [cytosol] + H+ [cytosol] + Maltohexaose [cytosol] + phosphate [cytosol]
   Genes: (SQY_RS08700 or SQY_RS16260 or SQY_RS16255) or (SQY_RS06150 or SQY_RS08705) or SQY_RS08695

93. Maltotriose transport via ABC system, EC 3.6.3
   ATP [cytosol] + H2O [cytosol] + maltotriose [extracellular space] -> ADP [cytosol] + H+ [cytosol] + maltotriose [cytosol] + phosphate [cytosol]
   Genes: SQY_RS08695 and (SQY_RS08705 or SQY_RS06150) and unknown gene and (SQY_RS16255 or SQY_RS08700 or SQY_RS16260)

94. maltose transport via ABC system, EC 3.6.3.19
   ATP [cytosol] + H2O [cytosol] + Maltose [extracellular space] -> ADP [cytosol] + H+ [cytosol] + Maltose [cytosol] + phosphate [cytosol]
   Genes: (SQY_RS07080 and SQY_RS07075 and SQY_RS07070) or SQY_RS06545 or (SQY_RS08695 and (SQY_RS08705 or SQY_RS06150) and (SQY_RS16255 or SQY_RS08700 or SQY_RS16260))

95. maltose transport via PEP:Pyr PTS
   Maltose [extracellular space] + Phosphoenolpyruvate [cytosol] -> Maltose 6-phosphate [cytosol] + Pyruvate [cytosol]
   Genes: unknown gene and SQY_RS05090 and SQY_RS10860 and SQY_RS05090

96. mannotriose transport via ABC transporter
   ATP [cytosol] + H2O [cytosol] + mannotriose (beta-1,4) [extracellular space] -> ADP [cytosol] + H+ [cytosol] + mannotriose (beta-1,4) [cytosol] + phosphate [cytosol]

97. mannose transport via ABC transporter
   ATP [cytosol] + H2O [cytosol] + D-Mannose [extracellular space] -> ADP [cytosol] + H+ [cytosol] + D-Mannose [cytosol] + phosphate [cytosol]

98. D-mannose transport via PEP:Pyr PTS
   D-Mannose [extracellular space] + Phosphoenolpyruvate [cytosol] -> D-Mannose 6-phosphate [cytosol] + Pyruvate [cytosol]
   Genes: (SQY_RS11390 or SQY_RS06595) or (unknown gene and (SQY_RS06580 or SQY_RS11400) and (SQY_RS11395 or SQY_RS06590) and SQY_RS10860 and (SQY_RS11400 or SQY_RS11405 or SQY_RS06585))

99. L-methionyl-L-alanine transport via ABC system
   ATP [cytosol] + H2O [cytosol] + L-methionyl-L-alanine [extracellular space] -> ADP [cytosol] + H+ [cytosol] + L-methionyl-L-alanine [cytosol] + phosphate [cytosol]
   Genes: (SQY_RS06495 or SQY_RS03785) or (SQY_RS03795 or SQY_RS06485) or (SQY_RS03780 or SQY_RS06490) or (SQY_RS06470 or SQY_RS03800)

100. D-methionine transport via ABC system
   ATP [cytosol] + H2O [cytosol] + D-Methionine [extracellular space] -> ADP [cytosol] + H+ [cytosol] + D-Methionine [cytosol] + phosphate [cytosol]
   Genes: (SQY_RS13440 or SQY_RS13755) and (SQY_RS13445 or SQY_RS13760) and unknown gene

101. L-methionine S-oxide transport via ABC system
   ATP [cytosol] + H2O [cytosol] + L-Methionine Sulfoxide [extracellular space] -> ADP [cytosol] + H+ [cytosol] + L-Methionine Sulfoxide [cytosol] + phosphate [cytosol]
   Genes: (SQY_RS13755 or SQY_RS13440) and (SQY_RS13445 or SQY_RS13760) and unknown gene

102. L-methionine R-oxide transport via ABC system
   ATP [cytosol] + H2O [cytosol] + L-methionine-R-sulfoxide [extracellular space] -> ADP [cytosol] + H+ [cytosol] + L-methionine-R-sulfoxide [cytosol] + phosphate [cytosol]
   Genes: unknown gene and (SQY_RS13755 or SQY_RS13440) and (SQY_RS13760 or SQY_RS13445)

103. L-methionine transport via ABC system
   ATP [cytosol] + H2O [cytosol] + L-methionine [extracellular space] -> ADP [cytosol] + H+ [cytosol] + L-methionine [cytosol] + phosphate [cytosol]
   Genes: 1157481.3.2078_25.peg or 1157481.3.2079_24.peg or 1157481.3.2080_23.peg or 1157481.3.2149_25.peg or 1157481.3.2150_24.peg or 1157481.3.2151_23.peg or 1157481.3.2546_23.peg

104. Menaquinone Secretion/ Uptake (Menaquinone 8)
   Menaquinone 8 [cytosol] <-> Menaquinone 8 [extracellular space]

105. mannitol transport via PEP:Pyr PTS
   D-Mannitol [extracellular space] + Phosphoenolpyruvate [cytosol] -> D-Mannitol 1-phosphate [cytosol] + Pyruvate [cytosol]
   Genes: (SQY_RS06295 or SQY_RS06270) and (SQY_RS06280 or SQY_RS06300 or SQY_RS04840) and SQY_RS10860 and (SQY_RS06295 or SQY_RS06270) and unknown gene

106. manganese transport via ABC system, EC 3.6.3.35
   ATP [cytosol] + H2O [cytosol] + Mn2+ [extracellular space] -> ADP [cytosol] + H+ [cytosol] + Mn2+ [cytosol] + phosphate [cytosol]
   Genes: SQY_RS14050 and SQY_RS14055 and SQY_RS14060 and unknown gene

107. manganese transport in via proton symport
   H+ [extracellular space] + Mn2+ [extracellular space] -> H+ [cytosol] + Mn2+ [cytosol]
   Genes: SQY_RS12510

108. Menaquinone 7 secretion
   Menaquinone 7 [cytosol] -> Menaquinone 7 [extracellular space]

109. Nicotinic acid transport in via ABC transporter
   ATP [cytosol] + H2O [cytosol] + Nicotinate [extracellular space] -> ADP [cytosol] + H+ [cytosol] + Nicotinate [cytosol] + phosphate [cytosol]
   Genes: 1157481.3.670.peg

110. Sodium Proton Antiporter (H:Na Is 1:1)
   H+ [extracellular space] + Sodium [cytosol] <-> H+ [cytosol] + Sodium [extracellular space]
   Genes: (SQY_RS08610 or SQY_RS10190) or ((SQY_RS10190 or SQY_RS08610) and unknown gene)

111. Transport of Ammonium ion, EC 3.2.1.18
   Ammonium [extracellular space] <-> Ammonium [cytosol]

112. O2 transport in via diffusion
   O2 [extracellular space] -> O2 [cytosol]

113. Lead (Pb+2) ABC transporter
   ATP [cytosol] + H2O [cytosol] + Lead [cytosol] -> ADP [cytosol] + H+ [cytosol] + Lead [extracellular space] + phosphate [cytosol]
   Genes: SQY_RS12185 or SQY_RS12155 or SQY_RS14315 or SQY_RS09560 or SQY_RS14255 or SQY_RS14305 or SQY_RS14270 or SQY_RS10720

114. phosphate transport via ABC system, EC 3.6.3.27
   ATP [cytosol] + H2O [cytosol] + phosphate [extracellular space] -> ADP [cytosol] + H+ [cytosol] + 2 phosphate [cytosol]
   Genes: (SQY_RS12625 or SQY_RS12090) and (SQY_RS12605 or SQY_RS12610) and SQY_RS12620 and SQY_RS12615

115. Pantothenate transport via ECF transporter
   ATP [cytosol] + H2O [cytosol] + (R)-Pantothenate [extracellular space] -> ADP [cytosol] + H+ [cytosol] + phosphate [cytosol] + (R)-Pantothenate [cytosol]
   Genes: 1157481.3.1203.peg or 1157481.3.2032.peg

116. L-proline transport via ABC system
   ATP [cytosol] + H2O [cytosol] + L-proline [extracellular space] -> ADP [cytosol] + H+ [cytosol] + phosphate [cytosol] + L-proline [cytosol]
   Genes: SQY_RS09980 or SQY_RS09985

117. Putrescine-ABC transport, EC 3.6.3.31
   ATP [cytosol] + H2O [cytosol] + Putrescine [extracellular space] -> ADP [cytosol] + H+ [cytosol] + phosphate [cytosol] + Putrescine [cytosol]
   Genes: SQY_RS13195 and unknown genes and SQY_RS13185 and unknown gene and SQY_RS13180 and SQY_RS13190

118. Ubiquinone-8 uptake via ABC transporter
   ATP [cytosol] + H2O [cytosol] + Ubiquinone-8 [extracellular space] -> ADP [cytosol] + H+ [cytosol] + phosphate [cytosol] + Ubiquinone-8 [cytosol]

119. riboflavin transport in via proton symport reversible
   H+ [extracellular space] + Riboflavin [extracellular space] <-> H+ [cytosol] + Riboflavin [cytosol]
   Genes: SQY_RS10295

120. Riboflavin Transport (ATP Dependent)
   ATP [cytosol] + H2O [cytosol] + Riboflavin [extracellular space] -> ADP [cytosol] + H+ [cytosol] + phosphate [cytosol] + Riboflavin [cytosol]
   Genes: 1157481.3.1450.peg

121. salicin transport via PEP:Pyr PTS
   Phosphoenolpyruvate [cytosol] + Salicin [extracellular space] -> Pyruvate [cytosol] + Salicin 6-phosphate [cytosol]
   Genes: SQY_RS10860 and SQY_RS12485 and SQY_RS12485 and SQY_RS12485 and unknown gene

122. D sorbitol transport via PEPPyr PTS
   Phosphoenolpyruvate [cytosol] + D-glucitol [extracellular space] -> Pyruvate [cytosol] + D-Sorbitol 6-phosphate [cytosol]
   Genes: SQY_RS08340 and SQY_RS10860 and SQY_RS08335 and (SQY_RS06220 or SQY_RS08345) and unknown gene

123. L-serine reversible transport via proton symport
   H+ [extracellular space] + L-serine [extracellular space] <-> H+ [cytosol] + L-serine [cytosol]
   Genes: SQY_RS04760 or SQY_RS04025

124. Siroheme transport via ABC system
   ATP [cytosol] + H2O [cytosol] + Siroheme [extracellular space] -> ADP [cytosol] + H+ [cytosol] + phosphate [cytosol] + Siroheme [cytosol]

125. sulfate transport in via proton symport
   H+ [extracellular space] + sulfate [extracellular space] <-> H+ [cytosol] + sulfate [cytosol]
   Genes: SQY_RS11435

126. spermidine transport via ABC system, EC 3.6.3.31
   ATP [cytosol] + H2O [cytosol] + Spermidine [extracellular space] -> ADP [cytosol] + H+ [cytosol] + phosphate [cytosol] + Spermidine [cytosol]
   Genes: SQY_RS13195 and unknown genes and SQY_RS13185 and SQY_RS13180 and SQY_RS13190

127. stachyose transport via ABC system (import)
   ATP [cytosol] + H2O [cytosol] + Stachyose [extracellular space] -> ADP [cytosol] + H+ [cytosol] + phosphate [cytosol] + Stachyose [cytosol]

128. succinate transport via proton symport
   H+ [extracellular space] + Succinate [extracellular space] <-> H+ [cytosol] + Succinate [cytosol]

129. sucrose transport via PEP:Pyr PTS, EC 2.7.1.69
   Phosphoenolpyruvate [cytosol] + Sucrose [extracellular space] -> Pyruvate [cytosol] + Sucrose 6-phosphate [cytosol]
   Genes: unknown gene and (SQY_RS04615 or SQY_RS13380 or SQY_RS04445) and SQY_RS10860 and (SQY_RS04615 or SQY_RS04445 or SQY_RS13380)

130. thiamine transport via ABC system
   ATP [cytosol] + H2O [cytosol] + Thiamin [extracellular space] -> ADP [cytosol] + H+ [cytosol] + phosphate [cytosol] + Thiamin [cytosol]
   Genes: 1157481.3.1381_25.peg or 1157481.3.1382_23.peg or 1157481.3.1383_24.peg

131. L-threonine reversible transport via proton symport
   H+ [extracellular space] + L-threonine [extracellular space] <-> H+ [cytosol] + L-threonine [cytosol]

132. trehalose transport via PEP:Pyr PTS, EC 2.7.1.69
   Phosphoenolpyruvate [cytosol] + Trehalose [extracellular space] -> Pyruvate [cytosol] + alpha,alpha-Trehalose 6-phosphate [cytosol]
   Genes: unknown gene and SQY_RS03975 and SQY_RS10860 and SQY_RS03975

133. L-tryptophan reversible transport via proton symport
   H+ [extracellular space] + L-tryptophan [extracellular space] <-> H+ [cytosol] + L-tryptophan [cytosol]

134. Tyramine transport in via proton symport reversible
   H+ [extracellular space] + Tyramine [extracellular space] <-> H+ [cytosol] + Tyramine [cytosol]

135. L-tyrosine reversible transport via proton symport
   H+ [extracellular space] + L-tyrosine [extracellular space] <-> H+ [cytosol] + L-tyrosine [cytosol]
   Genes: 1157481.3.319.peg or 1157481.3.386.peg

136. uracil transport in via proton symport
   H+ [extracellular space] + uracil [extracellular space] -> H+ [cytosol] + uracil [cytosol]
   Genes: SQY_RS09080

137. L-valine reversible transport via proton symport
   H+ [extracellular space] + L-valine [extracellular space] <-> H+ [cytosol] + L-valine [cytosol]
   Genes: SQY_RS12430 or SQY_RS04015

138. L-Valine Transport in via Sodium Symport
   Sodium [extracellular space] + L-valine [extracellular space] -> Sodium [cytosol] + L-valine [cytosol]
   Genes: 1157481.3.158_27.peg

139. xanthine transport in via proton symport
   H+ [extracellular space] + Xanthine [extracellular space] -> H+ [cytosol] + Xanthine [cytosol]
   Genes: 1157481.3.1349.peg

140. Major Facilitator(MFS) TCDB:2.A.1.14.6
   Chloride [extracellular space] <-> Chloride [cytosol]
   Genes: SQY_RS12255

141. 7-Aminoclonazepam transport, reversible, hypothetical reaction
   7-Aminoclonazepam [extracellular space] <-> 7-Aminoclonazepam [cytosol]

142. 7-Amino Nitrozepam transport, reversible, hypothetical reaction
   7-Amino Nitrozepam [extracellular space] <-> 7-Amino Nitrozepam [cytosol]

143. Chloramphenicol transport, reversible, hypothetical reaction
   Chloramphenicol [extracellular space] <-> Chloramphenicol [cytosol]

144. Clonazepam transport, reversible, hypothetical reaction
   Clonazepam [extracellular space] <-> Clonazepam [cytosol]

145. Transport of 1,4-Dihydroxy-2-naphthoate, hypothetical reaction
   1,4-Dihydroxy-2-naphthoate [extracellular space] <-> 1,4-Dihydroxy-2-naphthoate [cytosol]

146. Nitrosochloramphenicol transport, reversible, hypothetical reaction
   Nitrosochloramphenicol [extracellular space] <-> Nitrosochloramphenicol [cytosol]

147. Nitrazepam transport, reversible, hypothetical reaction
   Nitrazepam, Benzalin, Neozepam [extracellular space] <-> Nitrazepam, Benzalin, Neozepam [cytosol]

148. Copper transport via ABC system, EC 3.6.3.4
   ATP [cytosol] + Cu2+ [extracellular space] + H2O [cytosol] -> ADP [cytosol] + Cu2+ [cytosol] + H+ [cytosol] + phosphate [cytosol]
   Genes: SQY_RS14270 or SQY_RS14395 or SQY_RS10720 or SQY_RS14305 or SQY_RS14255 or SQY_RS09560 or SQY_RS14315 or SQY_RS12185 or SQY_RS12155

149. Copper export via ATPase, EC 3.6.3, 3.6.3.4
   ATP [cytosol] + Cu2+ [cytosol] + H2O [cytosol] -> ADP [cytosol] + Cu2+ [extracellular space] + H+ [cytosol] + phosphate [cytosol]
   Genes: SQY_RS14270 or SQY_RS14395 or SQY_RS10720 or SQY_RS14305 or SQY_RS14255 or SQY_RS09560 or SQY_RS14315 or SQY_RS12185 or SQY_RS12155

150. Folate Transport by ABCa11
   ATP [cytosol] + Folate [cytosol] + H2O [cytosol] -> ADP [cytosol] + Folate [extracellular space] + H+ [cytosol] + phosphate [cytosol]
   Genes: 1157481.3.1418_25.peg or 1157481.3.673_25.peg or 1157481.3.95_27.peg or 1157481.3.96_27.peg or 1157481.3.97_26.peg

151. Folate Transport via Proton Symport
   Folate [extracellular space] + H+ [extracellular space] <-> Folate [cytosol] + H+ [cytosol]

152. magnesium transport via ABC system, EC 3.6.3.2
   ATP [cytosol] + H2O [cytosol] + magnesium [extracellular space] -> ADP [cytosol] + H+ [cytosol] + magnesium [cytosol] + phosphate [cytosol]

153. magnesium transport in/out via permease (no H+)
   magnesium [cytosol] <-> magnesium [extracellular space]
   Genes: SQY_RS11320

154. D-ribose transport out via ABC system
   ATP [cytosol] + H2O [cytosol] + D-ribose [cytosol] -> ADP [cytosol] + H+ [cytosol] + phosphate [cytosol] + D-ribose [extracellular space]
   Genes: unknown gene and SQY_RS05245 and unknown genes

155. D-ribose transport via ABC system, EC 3.6.3.17
   ATP [cytosol] + H2O [cytosol] + D-ribose [extracellular space] -> ADP [cytosol] + H+ [cytosol] + phosphate [cytosol] + D-ribose [cytosol]
   Genes: unknown genes and SQY_RS05245 and unknown gene

Genes: SQY_RS10860, SQY_RS10530, SQY_RS15470, 1157481.3.1129_58.peg, SQY_RS06495, SQY_RS03785, SQY_RS06485, SQY_RS03795, SQY_RS03780, SQY_RS06490, SQY_RS06470, SQY_RS03800, 1157481.3.160.peg, 1157481.3.320.peg, 1157481.3.2074.peg, SQY_RS12485, SQY_RS07080, SQY_RS07075, SQY_RS07070, SQY_RS06545, SQY_RS09715, SQY_RS09710, SQY_RS09705, SQY_RS05960, SQY_RS05965, 1157481.3.138_16.peg, SQY_RS14255, SQY_RS09560, SQY_RS10720, SQY_RS14270, SQY_RS14305, SQY_RS12185, SQY_RS12155, SQY_RS14315, SQY_RS10955, SQY_RS04680, SQY_RS10515, SQY_RS11190, SQY_RS04700, SQY_RS07045, SQY_RS06080, SQY_RS10465, SQY_RS11195, SQY_RS04695, SQY_RS07035, SQY_RS04690, SQY_RS11200, SQY_RS07025, SQY_RS12670, SQY_RS04225, SQY_RS04220, SQY_RS04210, SQY_RS04215, SQY_RS06330, SQY_RS11320, SQY_RS14395, SQY_RS04760, SQY_RS04025, 1157481.3.319.peg, 1157481.3.386.peg, 1157481.3.387.peg, SQY_RS05245, SQY_RS05945, SQY_RS03850, SQY_RS03835, SQY_RS03845, 1157481.3.1418_25.peg, 1157481.3.673_25.peg, 1157481.3.95_27.peg, 1157481.3.96_27.peg, 1157481.3.97_26.peg, SQY_RS03935, SQY_RS07860, SQY_RS11645, SQY_RS11650, SQY_RS05090, SQY_RS09390, SQY_RS07715, SQY_RS04545, SQY_RS08550, SQY_RS09980, SQY_RS09985, SQY_RS04945, SQY_RS03890, 1157481.3.160_7.peg, 1157481.3.2074_7.peg, 1157481.3.320_7.peg, 1157481.3.2214_16.peg, 1157481.3.1140.peg, SQY_RS04900, SQY_RS04435, SQY_RS10690, SQY_RS04015, SQY_RS12430, 1157481.3.158_27.peg, SQY_RS12925, SQY_RS06320, SQY_RS10975, 1157481.3.161_28.peg, 1157481.3.162_23_24.peg, SQY_RS08700, SQY_RS16260, SQY_RS16255, SQY_RS06150, SQY_RS08705, SQY_RS08695, SQY_RS11390, SQY_RS06595, SQY_RS06580, SQY_RS11400, SQY_RS11395, SQY_RS06590, SQY_RS11405, SQY_RS06585, SQY_RS13440, SQY_RS13755, SQY_RS13445, SQY_RS13760, 1157481.3.2078_25.peg, 1157481.3.2079_24.peg, 1157481.3.2080_23.peg, 1157481.3.2149_25.peg, 1157481.3.2150_24.peg, 1157481.3.2151_23.peg, 1157481.3.2546_23.peg, SQY_RS06295, SQY_RS06270, SQY_RS06280, SQY_RS06300, SQY_RS04840, SQY_RS14050, SQY_RS14055, SQY_RS14060, SQY_RS12510, 1157481.3.670.peg, SQY_RS08610, SQY_RS10190, SQY_RS12625, SQY_RS12090, SQY_RS12605, SQY_RS12610, SQY_RS12620, SQY_RS12615, 1157481.3.1203.peg, 1157481.3.2032.peg, SQY_RS13195, SQY_RS13185, SQY_RS13180, SQY_RS13190, SQY_RS10295, 1157481.3.1450.peg, SQY_RS08340, SQY_RS08335, SQY_RS06220, SQY_RS08345, SQY_RS11435, SQY_RS04615, SQY_RS13380, SQY_RS04445, 1157481.3.1381_25.peg, 1157481.3.1382_23.peg, 1157481.3.1383_24.peg, SQY_RS03975, SQY_RS09080, 1157481.3.1349.peg, SQY_RS15270, SQY_RS15265, SQY_RS15275, 1157481.3.1449.peg, 1157481.3.2064.peg, 1157481.3.2167.peg, SQY_RS12255